A KEGG organism pathway
Organism: Arthrobacter sp. UKPF54-2 (Prokaryotes > Bacteria > Actinomycetota > Arthrobacter)
Genes are placed on KEGG's reference pathway by orthology. The organism may not use every step.
Only part of this genome's gene assignments is listed here.

[Reactions]
- Iminoaspartate => Quinolinate. Quinolinate + 2 H2O + Orthophosphate <=> Iminoaspartate + Glycerone phosphate (R04292, EC 2.5.1.72). Catalysed by quinolinate synthase: nadA (E7Y32_11440).
- Deamino-NAD+ => NAD+. ATP + Deamino-NAD+ + Ammonia <=> AMP + Diphosphate + NAD+ (R00189, EC 6.3.1.5). Catalysed by NAD+ synthase: nadE (E7Y32_03660).
- Deamino-NAD+ => Nicotinate D-ribonucleotide. Deamino-NAD+ + H2O <=> AMP + Nicotinate D-ribonucleotide (R03004, EC 3.6.1.22). Catalysed by NAD+ diphosphatase: nudC (E7Y32_10425).
- NAD+ => Nicotinamide D-ribonucleotide. NAD+ + H2O <=> AMP + Nicotinamide D-ribonucleotide (R00103, EC 3.6.1.22). Catalysed by NAD+ diphosphatase: nudC.
- NAD+ <=> NADP+. NADPH + NAD+ + H+ <=> NADP+ + NADH + H+ (R13176, EC 7.1.1.1). Catalysed by proton-translocating NAD(P)+ transhydrogenase subunit beta: E7Y32_15665.

This pathway is Nicotinate and nicotinamide metabolism - Arthrobacter sp. UKPF54-2.
KEGG pathway artu00760
Class: Metabolism > Metabolism of cofactors and vitamins
